Phenylalanine metabolism in Streptococcus nov ERR2221358
Subsystem of AGORA2 Streptococcus nov ERR2221358, a genome-scale metabolic model of Streptococcus nov ERR2221358, version 2.01. It holds 10 reactions and 9 genes.

1. 3-deoxy-D-arabino-heptulosonate 7-phosphate synthetase (DDPA), EC 4.1.2.15
   D-Erythrose 4-phosphate + Water + Phosphoenolpyruvate → 2-Dehydro-3-deoxy-D-arabino-heptonate 7-phosphate + hydrogenphosphate  (cytosol)
   Genes: unknown gene and ERR2221358.contigs.RAST.CDS.1320 and unknown gene
   MetaNetX MNXR1486

2. 3-dehydroquinate synthase (DHQS), EC 4.2.3.4
   2-Dehydro-3-deoxy-D-arabino-heptonate 7-phosphate → 3-Dehydroquinate + hydrogenphosphate  (cytosol)
   Genes: ERR2221358.contigs.RAST.CDS.268
   MetaNetX MNXR1594

3. 3-dehydroquinate dehydratase, irreversible (DHQTi), EC 4.2.1.10
   3-Dehydroquinate → 3-Dehydroshikimate + Water  (cytosol)
   Genes: ERR2221358.contigs.RAST.CDS.266
   MetaNetX MNXR55233

4. shikimate dehydrogenase (SHK3Dr), EC 1.1.1.25
   3-Dehydroshikimate + proton + Nicotinamide adenine dinucleotide phosphate - reduced ⇌ Nicotinamide adenine dinucleotide phosphate + Shikimate  (cytosol)
   Genes: ERR2221358.contigs.RAST.CDS.267
   MetaNetX MNXR55917

5. shikimate kinase (SHKK), EC 2.7.1.71
   ATP + Shikimate → ADP + proton + Shikimate 5-phosphate  (cytosol)
   Genes: ERR2221358.contigs.RAST.CDS.273
   MetaNetX MNXR4842

6. 3-phosphoshikimate 1-carboxyvinyltransferase (PSCVT), EC 2.5.1.19
   Phosphoenolpyruvate + Shikimate 5-phosphate ⇌ 5-O-(1-Carboxyvinyl)-3-phosphoshikimate + hydrogenphosphate  (cytosol)
   Genes: ERR2221358.contigs.RAST.CDS.272
   MetaNetX MNXR4464

7. chorismate synthase (CHORS), EC 4.2.3.5
   5-O-(1-Carboxyvinyl)-3-phosphoshikimate → chorismate + hydrogenphosphate  (cytosol)
   Genes: ERR2221358.contigs.RAST.CDS.269
   MetaNetX MNXR1160

8. L-arogenate:2-oxoglutarate aminotransferase (LARGNAT), EC 2.6.1.57
   L-Arogenate + Oxaloacetate ⇌ L-aspartate + Prephenate  (cytosol)
   Genes: ERR2221358.contigs.RAST.CDS.1231
   MetaNetX MNXR8691

9. prephenate dehydratase (PPNDH), EC 4.2.1.51
   proton + Prephenate → Carbon dioxide + Water + keto-phenylpyruvate  (cytosol)
   Genes: ERR2221358.contigs.RAST.CDS.274
   MetaNetX MNXR4404

10. Phenylalanine Transaminase (PHETA1), EC 2.6.1.1, 2.6.1.42, 2.6.1.5, 2.6.1.57, 2.6.1.58, 2.6.1.9
   2-Oxoglutarate + L-phenylalanine ⇌ L-glutamate + keto-phenylpyruvate  (cytosol)
   Genes: ERR2221358.contigs.RAST.CDS.1231
   Rhea 25155; KEGG R00694; MetaNetX MNXR102631

Genes: ERR2221358.contigs.RAST.CDS.269, ERR2221358.contigs.RAST.CDS.1320, ERR2221358.contigs.RAST.CDS.268, ERR2221358.contigs.RAST.CDS.266, ERR2221358.contigs.RAST.CDS.1231, ERR2221358.contigs.RAST.CDS.274, ERR2221358.contigs.RAST.CDS.272, ERR2221358.contigs.RAST.CDS.267, ERR2221358.contigs.RAST.CDS.273